# Cardiolipin Biosynthesis CL(16:0/18:4(6Z,9Z,12Z,15Z)/16:0/18:0) (SMP0206682)

Organism: Homo sapiens
Category: Metabolite Pathway / Metabolic

## Summary
Cardiolipin (CL) is an important component of the inner mitochondrial membrane where it constitutes about 20% of the total lipid composition. It is essential for the optimal function of numerous enzymes that are involved in mitochondrial energy metabolism (Wikipedia). Cardiolipin biosynthesis occurs mainly in the mitochondria, but there also exists an alternative synthesis route for CDP-diacylglycerol that takes place in the endoplasmic reticulum. This second route may supplement this pathway. All membrane-localized enzymes are coloured dark green in the image. First, dihydroxyacetone phosphate (or glycerone phosphate) from glycolysis is used by the cytosolic enzyme glycerol-3-phosphate dehydrogenase [NAD(+)] to synthesize sn-glycerol 3-phosphate. Second, the mitochondrial outer membrane enzyme glycerol-3-phosphate acyltransferase esterifies an acyl-group to the sn-1 position of sn-glycerol 3-phosphate to form 1-acyl-sn-glycerol 3-phosphate (lysophosphatidic acid or LPA). Third, the enzyme 1-acyl-sn-glycerol-3-phosphate acyltransferase converts LPA into phosphatidic acid (PA or 1,2-diacyl-sn-glycerol 3-phosphate) by esterifying an acyl-group to the sn-2 position of the glycerol backbone. PA is then transferred to the inner mitochondrial membrane to continue cardiolipin synthesis. Fourth, magnesium-dependent phosphatidate cytidylyltransferase catalyzes the conversion of PA into CDP-diacylglycerol. Fifth, CDP-diacylglycerol--glycerol-3-phosphate 3-phosphatidyltransferase synthesizes phosphatidylglycerophosphate (PGP). Sixth, phosphatidylglycerophosphatase and protein-tyrosine phosphatase dephosphorylates PGP to form phosphatidylglycerol (PG). Last, cardiolipin synthase catalyzes the synthesis of cardiolipin by transferring a phosphatidyl group from a second CDP-diacylglycerol to PG. It requires a divalent metal cation cofactor.

## Proteins
Glycerol-3-phosphate dehydrogenase [NAD(+)], cytoplasmic (GPD1, P21695); 1-Acyl-sn-glycerol-3-phosphate acyltransferase epsilon (AGPAT5, Q9NUQ2); Phosphatidate cytidylyltransferase 2 (CDS2, O95674); CDP-diacylglycerol--glycerol-3-phosphate 3-phosphatidyltransferase, mitochondrial (PGS1, Q32NB8); Phosphatidylglycerophosphatase and protein-tyrosine phosphatase 1 (PTPMT1, Q8WUK0); Cardiolipin synthase (CRLS1, Q9UJA2); Glycerol-3-phosphate acyltransferase

## Genes in the diagram
GPAM

## Metabolites
CDP-DG(16:0/18:0); Coenzyme A; Cytidine monophosphate; Cytidine triphosphate; Dihydroxyacetone phosphate; Glycerol 3-phosphate; Hydrogen Ion; LysoPA(16:0/0:0); NAD; NADH; PA(16:0/18:4(6Z,9Z,12Z,15Z)); PG(16:0/16:0); Phosphate; Pyrophosphate; Stearidonoyl-CoA; Water

## Reactions among these elements
1. Dihydroxyacetone phosphate + NADH => Glycerol 3-phosphate + NAD; catalysed by Glycerol-3-phosphate dehydrogenase [NAD(+)], cytoplasmic (GPD1)
2. LysoPA(16:0/0:0) + Stearidonoyl-CoA => Coenzyme A + PA(16:0/18:4(6Z,9Z,12Z,15Z)); catalysed by 1-Acyl-sn-glycerol-3-phosphate acyltransferase epsilon

## References
PMID 16678169, PMID 21173190, PMID 22409430, PMID 18238778, PMID 16460752, PMID 24549054, PMID 7772607, PMID 14702039, PMID 17974005